Organism: Bos taurus
Category: Metabolic

Description:
A triglyceride (TG, triacylglycerol, TAG, or triacylglyceride) is an ester derived from glycerol and three fatty acids. Triglycerides are the main constituents of body fat in humans and other animals, as well as vegetable fat. They are also present in the blood to enable the bidirectional transference of adipose fat and blood glucose from the liver, and are a major component of human skin oils (Wikipedia). De novo biosynthesis of triglycerides is also known as the phosphatidic acid pathway, and it is mainly associated with the liver and adipose tissue. All membrane-localized enzymes are coloured dark green in the image. First, dihydroxyacetone phosphate (or glycerone phosphate) from glycolysis is used by the cytosolic enzyme glycerol-3-phosphate dehydrogenase [NAD(+)] to synthesize sn-glycerol 3-phosphate. Second, the mitochondrial outer membrane enzyme glycerol-3-phosphate acyltransferase esterifies an acyl-group to the sn-1 position of sn-glycerol 3-phosphate to form 1-acyl-sn-glycerol 3-phosphate (lysophosphatidic acid or LPA). The next three steps are localized to the endoplasmic reticulum membrane. The enzyme 1-acyl-sn-glycerol-3-phosphate acyltransferase converts LPA into phosphatidic acid (1,2-diacyl-sn-glycerol 3-phosphate) by esterifying an acyl-group to the sn-2 position of the glycerol backbone. Next, magnesium-dependent phosphatidate phosphatase catalyzes the conversion of phosphatidic acid into diacylglycerol. Last, the enzyme diacylglycerol O-acyltransferase synthesizes triacylglycerol from diacylglycerol and a fatty acyl-CoA.

Reactions:
1. NADH + Dihydroxyacetone phosphate + Hydrogen Ion => NAD + Glycerol 3-phosphate; catalyst: Glycerol-3-phosphate dehydrogenase [NAD(+)], cytoplasmic (GPD1)
2. Palmityl-CoA + Glycerol 3-phosphate => Coenzyme A + LPA(16:0/0:0); catalyst: Dihydroxyacetone phosphate acyltransferase (GNPAT)
3. Transport: LPA(16:0/0:0) [Mitochondrial Outer Membrane] => LPA(16:0/0:0) [Endoplasmic Reticulum Membrane]
4. LPA(16:0/0:0) + cis-Vaccenoyl-CoA => Coenzyme A + PA(16:0/18:1(11Z)); catalyst: 1-acyl-sn-glycerol-3-phosphate acyltransferase alpha (AGPAT1)
5. Water + PA(16:0/18:1(11Z)) => DG(16:0/18:1(11Z)/0:0) + Phosphate; catalyst: Lipin 1 (LPIN1)
6. DG(16:0/18:1(11Z)/0:0) + Dihomo-gamma-Linolenoyl-CoA => Coenzyme A + TG(16:0/18:1(11Z)/20:3(8Z,11Z,14Z)); catalyst: Diacylglycerol O-acyltransferase 1 (DGAT1)

Linked pathways:
Glycolysis via Dihydroxyacetone phosphate

Proteins:
Glycerol-3-phosphate dehydrogenase [NAD(+)], cytoplasmic (GPD1, Q5EA88); Dihydroxyacetone phosphate acyltransferase (GNPAT, A4IF87); Lipin 1 (LPIN1, E1BPE8); Diacylglycerol O-acyltransferase 1 (DGAT1, Q8MK44); 1-acyl-sn-glycerol-3-phosphate acyltransferase alpha (AGPAT1, Q95JH2)

Metabolites:
Coenzyme A; DG(16:0/18:1(11Z)/0:0); Dihomo-gamma-Linolenoyl-CoA; Dihydroxyacetone phosphate; Glycerol 3-phosphate; Hydrogen Ion; LPA(16:0/0:0); NAD; NADH; PA(16:0/18:1(11Z)); Palmityl-CoA; Phosphate; TG(16:0/18:1(11Z)/20:3(8Z,11Z,14Z)); Water; cis-Vaccenoyl-CoA

Pathway: De Novo Triacylglycerol Biosynthesis TG(16:0/18:1(11Z)/20:3(8Z,11Z,14Z)) (SMP0073956, PW074972)